CoA synthesis in Bifidobacterium animalis subsp lactis BS 01
Subsystem of AGORA2 Bifidobacterium animalis subsp lactis BS 01, a genome-scale metabolic model of Bifidobacterium animalis subsp lactis BS 01, version 2.01. It holds 9 reactions and 6 genes.

- 2-Dehydropantoate <-> 3-methyl-2-oxobutanoate + formaldehyde in the cytosol. 2 dehydropantoate formaldehyde lyase 3 methyl 2 oxobutanoate forming, encoded by FEM_RS04225. MetaNetX MNXR7147.
- apoprotein + CoA -> acyl carrier protein + H+ + adenosine 3,5-bismonophosphate(4-) in the cytosol. acyl-carrier protein synthase (EC 2.7.8.7), encoded by FEM_RS01795. MetaNetX MNXR81542.
- 2-Dehydropantoate + H+ + NADPH -> NADP+ + (R)-Pantoate in the cytosol. 2-dehydropantoate 2-reductase (EC 1.1.1.169), encoded by 911598.3.1327.peg.
- ATP + (R)-Pantothenate -> D-4-Phosphopantothenate + ADP + H+ in the cytosol. Pantothenate Kinase (EC 2.7.1.33), encoded by 911598.3.612_9.peg. Rhea 16376; KEGG R03018; MetaNetX MNXR103050.
- D-4-Phosphopantothenate + ATP + L-cysteine -> N-((R)-4-Phosphopantothenoyl)-L-cysteine + AMP + H+ + Diphosphate in the cytosol. Phosphopantothenate-Cysteine Ligase (EC 6.3.2.-, 6.3.2.5), no gene assigned. Rhea 25159; KEGG R04230; MetaNetX MNXR103120.
- N-((R)-4-Phosphopantothenoyl)-L-cysteine + H+ -> CO2 + Pantetheine 4-phosphate in the cytosol. Phosphopantothenoylcysteine Decarboxylase (EC 4.1.1.36), no gene assigned. Rhea 16796; KEGG R03269; MetaNetX MNXR103098.
- ATP + H+ + Pantetheine 4-phosphate -> Dephospho-CoA + Diphosphate in the cytosol. Phosphopantetheine Adenylyltransferase (Ec 2.7.7.3), encoded by 911598.3.334_15.peg. MetaNetX MNXR4514.
- ATP + Dephospho-CoA -> ADP + CoA + H+ in the cytosol. Dephospho Coenzyme A Kinase (EC 2.7.1.24), encoded by 911598.3.1030_12.peg. Rhea 18248; KEGG R00130; MetaNetX MNXR97762.
- ATP + pantetheine <-> ADP + H+ + Pantetheine 4-phosphate in the cytosol. ATP:Pantothenate 4-Phosphotransferase (EC 2.7.1.33), encoded by 911598.3.612_9.peg. MetaNetX MNXR5843.